A KEGG organism pathway
Organism: Bacteroides eggerthii (Prokaryotes > Bacteria > Bacteroidota > Bacteroides)
Derived from the reference map by orthology, which does not show that the pathway is active here.

[Reaction sequence 1]
1) Acetyl-[acyl-carrier protein] + Malonyl-[acyl-carrier protein] => Acetoacetyl-[acp]. Acetyl-[acyl-carrier protein] + Malonyl-[acyl-carrier protein] <=> Acetoacetyl-[acp] + CO2 + Acyl-carrier protein (R04355, EC 2.3.1.179). Catalysed by 3-oxoacyl-[acyl-carrier-protein] synthase II: fabF (INE88_01685).
2) Acetoacetyl-[acp] => (3R)-3-Hydroxybutanoyl-[acyl-carrier protein]. (3R)-3-Hydroxybutanoyl-[acyl-carrier protein] + NADP+ <=> Acetoacetyl-[acp] + NADPH + H+ (R04533, EC 1.1.1.100). Catalysed by 3-oxoacyl-[acyl-carrier protein] reductase: INE88_01836, fabG (INE88_02176).
3) (3R)-3-Hydroxybutanoyl-[acyl-carrier protein] => But-2-enoyl-[acyl-carrier protein]. (3R)-3-Hydroxybutanoyl-[acyl-carrier protein] <=> But-2-enoyl-[acyl-carrier protein] + H2O (R04428, EC 4.2.1.59). Catalysed by UDP-3-O-[3-hydroxymyristoyl] N-acetylglucosamine deacetylase / 3-hydroxyacyl-[acyl-carrier-protein] dehydratase: INE88_02748.
4) But-2-enoyl-[acyl-carrier protein] => Butyryl-[acp]. Butyryl-[acp] + NAD+ <=> But-2-enoyl-[acyl-carrier protein] + NADH + H+ (R04429, EC 1.3.1.9). Catalysed by enoyl-[acyl-carrier protein] reductase I: fabI (INE88_02604); enoyl-[acyl-carrier protein] reductase II: INE88_03276. Alternatively: Butyryl-[acp] + NADP+ <=> But-2-enoyl-[acyl-carrier protein] + NADPH + H+ (R04430, EC 1.3.1.10). Catalysed by enoyl-[acyl-carrier protein] reductase I: fabI.
5) Butyryl-[acp] + Malonyl-[acyl-carrier protein] => 3-Oxohexanoyl-[acp]. Butyryl-[acp] + Malonyl-[acyl-carrier protein] <=> 3-Oxohexanoyl-[acp] + CO2 + Acyl-carrier protein (R04952, EC 2.3.1.179). Catalysed by 3-oxoacyl-[acyl-carrier-protein] synthase II: fabF.
6) 3-Oxohexanoyl-[acp] => (3R)-3-Hydroxyhexanoyl-[acyl-carrier protein]. (3R)-3-Hydroxyhexanoyl-[acyl-carrier protein] + NADP+ <=> 3-Oxohexanoyl-[acp] + NADPH + H+ (R04953, EC 1.1.1.100). Catalysed by 3-oxoacyl-[acyl-carrier protein] reductase: INE88_01836, fabG.
7) (3R)-3-Hydroxyhexanoyl-[acyl-carrier protein] => trans-Hex-2-enoyl-[acp]. (3R)-3-Hydroxyhexanoyl-[acyl-carrier protein] <=> trans-Hex-2-enoyl-[acp] + H2O (R04954, EC 4.2.1.59). Catalysed by UDP-3-O-[3-hydroxymyristoyl] N-acetylglucosamine deacetylase / 3-hydroxyacyl-[acyl-carrier-protein] dehydratase: INE88_02748.
8) trans-Hex-2-enoyl-[acp] => Hexanoyl-[acp]. Hexanoyl-[acp] + NAD+ <=> trans-Hex-2-enoyl-[acp] + NADH + H+ (R04955, EC 1.3.1.9). Catalysed by enoyl-[acyl-carrier protein] reductase I: fabI; enoyl-[acyl-carrier protein] reductase II: INE88_03276. Alternatively: Hexanoyl-[acp] + NADP+ <=> trans-Hex-2-enoyl-[acp] + NADPH + H+ (R04956, EC 1.3.1.10). Catalysed by enoyl-[acyl-carrier protein] reductase I: fabI.
9) Hexanoyl-[acp] + Malonyl-[acyl-carrier protein] => 3-Oxooctanoyl-[acp]. Hexanoyl-[acp] + Malonyl-[acyl-carrier protein] <=> 3-Oxooctanoyl-[acp] + CO2 + Acyl-carrier protein (R04957, EC 2.3.1.179). Catalysed by 3-oxoacyl-[acyl-carrier-protein] synthase II: fabF.
10) 3-Oxooctanoyl-[acp] => (3R)-3-Hydroxyoctanoyl-[acyl-carrier protein]. (3R)-3-Hydroxyoctanoyl-[acyl-carrier protein] + NADP+ <=> 3-Oxooctanoyl-[acp] + NADPH + H+ (R04536, EC 1.1.1.100). Catalysed by 3-oxoacyl-[acyl-carrier protein] reductase: INE88_01836, fabG.
11) (3R)-3-Hydroxyoctanoyl-[acyl-carrier protein] => trans-Oct-2-enoyl-[acp]. (3R)-3-Hydroxyoctanoyl-[acyl-carrier protein] <=> trans-Oct-2-enoyl-[acp] + H2O (R04537, EC 4.2.1.59). Catalysed by UDP-3-O-[3-hydroxymyristoyl] N-acetylglucosamine deacetylase / 3-hydroxyacyl-[acyl-carrier-protein] dehydratase: INE88_02748.
12) trans-Oct-2-enoyl-[acp] => Octanoyl-[acp]. Octanoyl-[acp] + NAD+ <=> trans-Oct-2-enoyl-[acp] + NADH + H+ (R04958, EC 1.3.1.9). Catalysed by enoyl-[acyl-carrier protein] reductase I: fabI; enoyl-[acyl-carrier protein] reductase II: INE88_03276. Alternatively: Octanoyl-[acp] + NADP+ <=> trans-Oct-2-enoyl-[acp] + NADPH + H+ (R04959, EC 1.3.1.10). Catalysed by enoyl-[acyl-carrier protein] reductase I: fabI.
13) Octanoyl-[acp] + Malonyl-[acyl-carrier protein] => 3-Oxodecanoyl-[acp]. Octanoyl-[acp] + Malonyl-[acyl-carrier protein] <=> 3-Oxodecanoyl-[acp] + CO2 + Acyl-carrier protein (R04960, EC 2.3.1.179). Catalysed by 3-oxoacyl-[acyl-carrier-protein] synthase II: fabF.
14) 3-Oxodecanoyl-[acp] => (3R)-3-Hydroxydecanoyl-[acyl-carrier protein]. (3R)-3-Hydroxydecanoyl-[acyl-carrier protein] + NADP+ <=> 3-Oxodecanoyl-[acp] + NADPH (R04534, EC 1.1.1.100). Catalysed by 3-oxoacyl-[acyl-carrier protein] reductase: INE88_01836, fabG.
15) (3R)-3-Hydroxydecanoyl-[acyl-carrier protein] => trans-Dec-2-enoyl-[acp]. (3R)-3-Hydroxydecanoyl-[acyl-carrier protein] <=> trans-Dec-2-enoyl-[acp] + H2O (R04535, EC 4.2.1.59). Catalysed by UDP-3-O-[3-hydroxymyristoyl] N-acetylglucosamine deacetylase / 3-hydroxyacyl-[acyl-carrier-protein] dehydratase: INE88_02748.
16) trans-Dec-2-enoyl-[acp] => Decanoyl-[acp]. Decanoyl-[acp] + NAD+ <=> trans-Dec-2-enoyl-[acp] + NADH + H+ (R04961, EC 1.3.1.9). Catalysed by enoyl-[acyl-carrier protein] reductase I: fabI; enoyl-[acyl-carrier protein] reductase II: INE88_03276. Alternatively: Decanoyl-[acp] + NADP+ <=> trans-Dec-2-enoyl-[acp] + NADPH + H+ (R04962, EC 1.3.1.10). Catalysed by enoyl-[acyl-carrier protein] reductase I: fabI.
17) Decanoyl-[acp] + Malonyl-[acyl-carrier protein] => 3-Oxododecanoyl-[acp]. Decanoyl-[acp] + Malonyl-[acyl-carrier protein] <=> 3-Oxododecanoyl-[acp] + CO2 + Acyl-carrier protein (R04963, EC 2.3.1.179). Catalysed by 3-oxoacyl-[acyl-carrier-protein] synthase II: fabF.
18) 3-Oxododecanoyl-[acp] => (3R)-3-Hydroxydodecanoyl-[acyl-carrier protein]. (3R)-3-Hydroxydodecanoyl-[acyl-carrier protein] + NADP+ <=> 3-Oxododecanoyl-[acp] + NADPH + H+ (R04964, EC 1.1.1.100). Catalysed by 3-oxoacyl-[acyl-carrier protein] reductase: INE88_01836, fabG.
19) (3R)-3-Hydroxydodecanoyl-[acyl-carrier protein] => trans-Dodec-2-enoyl-[acp]. (3R)-3-Hydroxydodecanoyl-[acyl-carrier protein] <=> trans-Dodec-2-enoyl-[acp] + H2O (R04965, EC 4.2.1.59). Catalysed by UDP-3-O-[3-hydroxymyristoyl] N-acetylglucosamine deacetylase / 3-hydroxyacyl-[acyl-carrier-protein] dehydratase: INE88_02748.
20) trans-Dodec-2-enoyl-[acp] => Dodecanoyl-[acyl-carrier protein]. Dodecanoyl-[acyl-carrier protein] + NAD+ <=> trans-Dodec-2-enoyl-[acp] + NADH + H+ (R04724, EC 1.3.1.9). Catalysed by enoyl-[acyl-carrier protein] reductase I: fabI; enoyl-[acyl-carrier protein] reductase II: INE88_03276. Alternatively: Dodecanoyl-[acyl-carrier protein] + NADP+ <=> trans-Dodec-2-enoyl-[acp] + NADPH + H+ (R04725, EC 1.3.1.10). Catalysed by enoyl-[acyl-carrier protein] reductase I: fabI.
21) Dodecanoyl-[acyl-carrier protein] + Malonyl-[acyl-carrier protein] => 3-Oxotetradecanoyl-[acp]. Dodecanoyl-[acyl-carrier protein] + Malonyl-[acyl-carrier protein] <=> 3-Oxotetradecanoyl-[acp] + CO2 + Acyl-carrier protein (R04726, EC 2.3.1.179). Catalysed by 3-oxoacyl-[acyl-carrier-protein] synthase II: fabF.
22) 3-Oxotetradecanoyl-[acp] => (3R)-3-Hydroxytetradecanoyl-[acyl-carrier protein]. (3R)-3-Hydroxytetradecanoyl-[acyl-carrier protein] + NADP+ <=> 3-Oxotetradecanoyl-[acp] + NADPH + H+ (R04566, EC 1.1.1.100). Catalysed by 3-oxoacyl-[acyl-carrier protein] reductase: INE88_01836, fabG.
23) (3R)-3-Hydroxytetradecanoyl-[acyl-carrier protein] => trans-Tetradec-2-enoyl-[acp]. (3R)-3-Hydroxytetradecanoyl-[acyl-carrier protein] <=> trans-Tetradec-2-enoyl-[acp] + H2O (R04568, EC 4.2.1.59). Catalysed by UDP-3-O-[3-hydroxymyristoyl] N-acetylglucosamine deacetylase / 3-hydroxyacyl-[acyl-carrier-protein] dehydratase: INE88_02748.
24) trans-Tetradec-2-enoyl-[acp] => Tetradecanoyl-[acp]. Tetradecanoyl-[acp] + NAD+ <=> trans-Tetradec-2-enoyl-[acp] + NADH + H+ (R04966, EC 1.3.1.9). Catalysed by enoyl-[acyl-carrier protein] reductase I: fabI; enoyl-[acyl-carrier protein] reductase II: INE88_03276. Alternatively: Tetradecanoyl-[acp] + NADP+ <=> trans-Tetradec-2-enoyl-[acp] + NADPH + H+ (R04967, EC 1.3.1.10). Catalysed by enoyl-[acyl-carrier protein] reductase I: fabI.
25) Tetradecanoyl-[acp] + Malonyl-[acyl-carrier protein] => 3-Oxohexadecanoyl-[acp]. Tetradecanoyl-[acp] + Malonyl-[acyl-carrier protein] <=> 3-Oxohexadecanoyl-[acp] + CO2 + Acyl-carrier protein (R04968, EC 2.3.1.179). Catalysed by 3-oxoacyl-[acyl-carrier-protein] synthase II: fabF.
26) 3-Oxohexadecanoyl-[acp] => (3R)-3-Hydroxypalmitoyl-[acyl-carrier protein]. (3R)-3-Hydroxypalmitoyl-[acyl-carrier protein] + NADP+ <=> 3-Oxohexadecanoyl-[acp] + NADPH + H+ (R04543, EC 1.1.1.100). Catalysed by 3-oxoacyl-[acyl-carrier protein] reductase: INE88_01836, fabG.
27) (3R)-3-Hydroxypalmitoyl-[acyl-carrier protein] => trans-Hexadec-2-enoyl-[acp]. (3R)-3-Hydroxypalmitoyl-[acyl-carrier protein] <=> trans-Hexadec-2-enoyl-[acp] + H2O (R04544, EC 4.2.1.59). Catalysed by UDP-3-O-[3-hydroxymyristoyl] N-acetylglucosamine deacetylase / 3-hydroxyacyl-[acyl-carrier-protein] dehydratase: INE88_02748.
28) trans-Hexadec-2-enoyl-[acp] => Hexadecanoyl-[acp]. Hexadecanoyl-[acp] + NAD+ <=> trans-Hexadec-2-enoyl-[acp] + NADH + H+ (R04969, EC 1.3.1.9). Catalysed by enoyl-[acyl-carrier protein] reductase I: fabI; enoyl-[acyl-carrier protein] reductase II: INE88_03276. Alternatively: Hexadecanoyl-[acp] + NADP+ <=> trans-Hexadec-2-enoyl-[acp] + NADPH + H+ (R04970, EC 1.3.1.10). Catalysed by enoyl-[acyl-carrier protein] reductase I: fabI.

[Reaction sequence 2 (genes listed for only part of it)]
1) Acetyl-CoA => Malonyl-CoA. ATP + Acetyl-CoA + HCO3- <=> ADP + Orthophosphate + Malonyl-CoA (R00742, EC 6.4.1.2). Catalysed by acetyl-CoA carboxylase, biotin carboxylase subunit: INE88_00270.
2) Malonyl-CoA => Malonyl-[acyl-carrier protein]. Malonyl-CoA + Acyl-carrier protein <=> CoA + Malonyl-[acyl-carrier protein] (R01626, EC 2.3.1.39). Catalysed by [acyl-carrier-protein] S-malonyltransferase: fabD (INE88_03714).
3) From the substrate of step 1: Acetyl-CoA => Acetyl-[acyl-carrier protein]. Reaction R01624. No gene is listed for this step.
4) Acetyl-[acyl-carrier protein] + Malonyl-[acyl-carrier protein] => Acetoacetyl-[acp]. Reaction R04355 (fabF), as in step 1 of reaction sequence 1.
- Alternative to steps 3-4: Acetyl-CoA + Malonyl-[acyl-carrier protein] => Acetoacetyl-[acp]. Acetyl-CoA + Malonyl-[acyl-carrier protein] <=> Acetoacetyl-[acp] + CoA + CO2 (R10707, EC 2.3.1.180). Catalysed by 3-oxoacyl-[acyl-carrier-protein] synthase III: fabH_1 (INE88_00846), fabH_2 (INE88_01300).

[Further reactions]
- Hexadecanoic acid => Palmitoyl-CoA. ATP + Hexadecanoic acid + CoA <=> AMP + Palmitoyl-CoA + Diphosphate (R01280, EC 6.2.1.3). Catalysed by long-chain-fatty-acid---CoA ligase: INE88_01152, INE88_01591, lcfB (INE88_03401), fadD3_2 (INE88_03984).
- Hexadecanoyl-[acp] => 3-Oxostearoyl-[acp]. Hexadecanoyl-[acp] + Malonyl-[acyl-carrier protein] <=> 3-Oxostearoyl-[acp] + Acyl-carrier protein + CO2 (R07762, EC 2.3.1.179). Catalysed by 3-oxoacyl-[acyl-carrier-protein] synthase II: fabF.
- 3-Oxostearoyl-[acp] => (3R)-3-Hydroxyoctadecanoyl-[acyl-carrier protein]. 3-Oxostearoyl-[acp] + NADPH + H+ <=> (3R)-3-Hydroxyoctadecanoyl-[acyl-carrier protein] + NADP+ (R07763, EC 1.1.1.100). Catalysed by 3-oxoacyl-[acyl-carrier protein] reductase: INE88_01836, fabG.
- (2E)-Octadecenoyl-[acp] => Octadecanoyl-[acyl-carrier protein]. (2E)-Octadecenoyl-[acp] + NADH + H+ <=> Octadecanoyl-[acyl-carrier protein] + NAD+ (R07765, EC 1.3.1.9). Catalysed by enoyl-[acyl-carrier protein] reductase I: fabI; enoyl-[acyl-carrier protein] reductase II: INE88_03276.

Name of this pathway: Fatty acid metabolism - Bacteroides eggerthii
KEGG pathway beg01212
Class: Pathway map

[Modules complete in this genome]
- beta-Oxidation, acyl-CoA synthesis (M00086)
- Fatty acid biosynthesis, elongation (M00083)
